Arginine and proline metabolism in Salmonella enterica subsp enterica serovar Enteritidis str CDC 2010K 0968
Subsystem of AGORA2 Salmonella enterica subsp enterica serovar Enteritidis str CDC 2010K 0968, a genome-scale metabolic model of Salmonella enterica subsp enterica serovar Enteritidis str CDC 2010K 0968, version 2.01. It holds 33 reactions and 31 genes.

1. 5-deoxyadenosine nuclosidase (5DOAN)
   5-Deoxyadenosine + H2O → 5-deoxyribose + Adenine  (cytosol)

2. acetylornithine transaminase (ACOTA), EC 2.6.1.11
   N(2)-acetyl-L-ornithine + 2-Oxoglutarate ⇌ 2-acetamido-5-oxopentanoate + L-glutamate  (cytosol)
   Genes: 886715.3.1586_7.peg

3. glutamate 5-kinase (GLU5K), EC 2.7.2.11
   ATP + L-glutamate → ADP + L-Glutamate 5-phosphate  (cytosol)
   Genes: 886715.3.1379.peg

4. Glutamate-5-semialdehyde dehydrogenase, reversible (G5SDr), EC 1.2.1.41
   L-Glutamate 5-phosphate + H+ + NADPH ⇌ L-Glutamate 5-semialdehyde + NADP+ + phosphate  (cytosol)
   Genes: 886715.3.1378.peg

5. ornithine transacetylase (ORNTAC), EC 2.3.1.35
   N(2)-acetyl-L-ornithine + L-glutamate ⇌ N-acetyl-L-glutamate(2-) + Ornithine  (cytosol)
   Genes: 886715.3.1587.peg

6. acetylglutamate kinase (ACGK), EC 2.7.2.8
   N-acetyl-L-glutamate(2-) + ATP → N-acetyl-L-gamma-glutamyl phosphate(3-) + ADP  (cytosol)
   Genes: SEEE0968_RS00280

7. Adenosylmethionine Decarboxylase (ADMDC), EC 4.1.1.50
   S-Adenosyl-L-methionine + H+ → S-Adenosylmethioninamine + CO2  (cytosol)
   Genes: SEEE0968_RS19755

8. allophanate hydrolase (ALPHNH), EC 3.5.1.54
   Allophanate + H2O + 3 H+ → 2 CO2 + 2 Ammonium  (cytosol)
   Genes: SEEE0968_RS17135 and SEEE0968_RS17130

9. amidase (AMID), EC 3.5.1.4
   4-Guanidinobutanamide + H2O → 4-Guanidinobutanoate + Ammonium  (cytosol)
   Genes: SEEE0968_RS19120 or SEEE0968_RS17550

10. amidase (AMID2), EC 3.5.1.4
   H2O + 2-Phenylacetamide → Ammonium + phenylacetate  (cytosol)
   Genes: SEEE0968_RS19120 or SEEE0968_RS17550

11. amidase (AMID4), EC 3.5.1.4
   Acetamide + H2O → Acetate + Ammonium  (cytosol)
   Genes: SEEE0968_RS19120 or SEEE0968_RS17550

12. amidase (AMID5), EC 3.5.1.4
   Acrylamide + H2O → acrylate + Ammonium  (cytosol)
   Genes: SEEE0968_RS19120 or SEEE0968_RS17550

13. Arginine deiminase (ARGDA), EC 3.5.3.6
   L-arginine + H2O → L-citrulline + Ammonium  (cytosol)
   Genes: SEEE0968_RS21340

14. arginine decarboxylase (ARGDC), EC 4.1.1.19
   L-arginine + H+ → agmatinium(2+) + CO2  (cytosol)
   Genes: SEEE0968_RS22095 or SEEE0968_RS05410

15. agmatinase (AGMT), EC 3.5.3.11
   agmatinium(2+) + H2O → Putrescine + Urea  (cytosol)
   Genes: SEEE0968_RS05455

16. Putrescine Transaminase (PTRCTA), EC 2.6.1.29
   2-Oxoglutarate + Putrescine → 4-Aminobutanal + L-glutamate  (cytosol)
   Genes: SEEE0968_RS04740

17. Arginine succinyltransferase (AST), EC 2.3.1.109
   L-arginine + Succinyl-CoA → CoA + H+ + N2-Succinyl-L-arginine  (cytosol)
   Genes: SEEE0968_RS11585

18. Succinylarginine dihydrolase (SADH), EC 2.6.1.69
   2 H2O + 2 H+ + N2-Succinyl-L-arginine → CO2 + 2 Ammonium + N2-Succinyl-L-ornithine  (cytosol)
   Genes: SEEE0968_RS11595

19. Succinylornithine transaminase (SOTA), EC 2.6.1.81
   2-Oxoglutarate + N2-Succinyl-L-ornithine → L-glutamate + N2-Succinyl-L-glutamate 5-semialdehyde  (cytosol)
   Genes: SEEE0968_RS11580

20. Succinylglutamic semialdehyde dehydrogenase (SGSAD), EC 1.2.1.71
   H2O + NAD+ + N2-Succinyl-L-glutamate 5-semialdehyde → 2 H+ + NADH + N2-Succinyl-L-glutamate  (cytosol)
   Genes: SEEE0968_RS11590

21. Succinylglutamate desuccinylase (SGDS), EC 3.5.1.96
   H2O + N2-Succinyl-L-glutamate → L-glutamate + Succinate  (cytosol)
   Genes: SEEE0968_RS11600

22. Carbamate kinase (CBMKr), EC 2.7.2.2
   ATP + CO2 + Ammonium ⇌ ADP + Carbamoyl phosphate + 2 H+  (cytosol)
   Genes: SEEE0968_RS18000 or SEEE0968_RS21345

23. L-Erythro-4-Hydroxyglutamate:2-Oxoglutarate Aminotransferase (EHGLAT), EC 2.6.1.1
   2-Oxoglutarate + erythro-4-hydroxy-L-glutamate(1-) → 4-hydroxy-2-oxoglutarate(2-) + L-glutamate  (cytosol)
   Genes: SEEE0968_RS15940

24. 2-dehydro-3-deoxy-phosphogluconate aldolase (DDPGA), EC 4.1.2.14
   4-hydroxy-2-oxoglutarate(2-) ⇌ glyoxylate + Pyruvate  (cytosol)
   Genes: SEEE0968_RS14800 and (SEEE0968_RS14800 or SEEE0968_RS02010 or SEEE0968_RS21440)

25. methylthioadenosine nucleosidase (MTAN), EC 3.2.2.16
   5-Methylthioadenosine + H2O → 5-Methylthio-D-ribose + Adenine  (cytosol)
   Genes: SEEE0968_RS19545 and SEEE0968_RS19545

26. L-ProlineNADP+ 5-oxidoreductase (P5CRyr), EC 1.5.1.2
   NADP+ + L-proline ⇌ 1-Pyrroline-5-carboxylate + 2 H+ + NADPH  (cytosol)
   Genes: SEEE0968_RS18725

27. L-ProlineNAD+ 5-Oxidoreductase (PRO1x), EC 1.5.1.2, 1.5.99.8
   NAD+ + L-proline → 1-Pyrroline-5-carboxylate + 2 H+ + NADH  (cytosol)
   Genes: SEEE0968_RS18725

28. Proline Dehydrogenase (PROD2), EC 1.5.-.-, 1.5.99.8
   FAD + L-proline → 1-Pyrroline-5-carboxylate + FADH2 + H+  (cytosol)
   Genes: SEEE0968_RS15510

29. Proline dehydrogenase (trans-4-Hydroxy-L-proline) (PROD3), EC 1.5.99.8
   trans-4-hydroxy-L-proline + FAD ⇌ L-1-Pyrroline-3-hydroxy-5-carboxylate + FADH2 + H+  (cytosol)
   Genes: SEEE0968_RS15510

30. Glutathionylspermidine amidase (GSPMDA), EC 3.5.1.78
   Glutathionylspermidine + H2O → Reduced glutathione + Spermidine  (cytosol)
   Genes: SEEE0968_RS05145

31. Glutathionylspermidine synthetase (GSPMDS), EC 6.3.1.8
   ATP + Reduced glutathione + Spermidine → ADP + Glutathionylspermidine + H+ + phosphate  (cytosol)
   Genes: SEEE0968_RS05145

32. Spermidine acetyltransferase (SPMDAT1), EC 2.3.1.57
   Acetyl-CoA + Spermidine → N(1)-acetylspermidinium(2+) + CoA + H+  (cytosol)
   Genes: SEEE0968_RS12575

33. Spermidine acetyltransferase (N8) (SPMDAT2), EC 2.3.1.57, 2.6.1.29
   Acetyl-CoA + Spermidine → CoA + H+ + N(8)-acetylspermidinium(2+)  (cytosol)
   Genes: SEEE0968_RS12575

Genes: SEEE0968_RS00280, 886715.3.1586_7.peg, SEEE0968_RS19755, SEEE0968_RS05455, SEEE0968_RS17135, SEEE0968_RS17130, SEEE0968_RS19120, SEEE0968_RS17550, SEEE0968_RS21340, SEEE0968_RS22095, SEEE0968_RS05410, SEEE0968_RS11585, SEEE0968_RS18000, SEEE0968_RS21345, SEEE0968_RS14800, SEEE0968_RS02010, SEEE0968_RS21440, SEEE0968_RS15940, 886715.3.1378.peg, 886715.3.1379.peg, SEEE0968_RS05145, SEEE0968_RS19545, 886715.3.1587.peg, SEEE0968_RS18725, SEEE0968_RS15510, SEEE0968_RS04740, SEEE0968_RS11595, SEEE0968_RS11600, SEEE0968_RS11590, SEEE0968_RS11580, SEEE0968_RS12575